Nostoc-punctiforme (paromita98/RECONSTRUCTION-OF-GENOME-SCALE-METABOLIC-MODEL): oleate biosynthesis I (plants)
Organism: Nostoc punctiforme
39 reactions and 3 genes.

- ATP + CoA + Butyrate -> PPi + H+ + AMP + Butyryl-CoA in the cytosol. Butanoate:CoA ligase (AMP-forming) (EC 6.2.1.3), encoded by NC_010628_1_2510864_2509407.
- ATP + CoA + Palmitate -> PPi + H+ + AMP + Palmitoyl-CoA in the cytosol. Palmitate:CoA ligase (AMP-forming) (EC 6.2.1.3), encoded by NC_010628_1_2510864_2509407.
- ATP + CoA + fa1 -> PPi + AMP + fa1coa in the cytosol. FACOAL140(ISO) (EC 6.2.1.3), encoded by NC_010628_1_2510864_2509407.
- ATP + CoA + fa4 -> PPi + AMP + fa4coa in the cytosol. FACOAL150(anteiso) (EC 6.2.1.3), encoded by NC_010628_1_2510864_2509407.
- ATP + CoA + fa3 -> PPi + AMP + fa3coa in the cytosol. FACOAL150(ISO) (EC 6.2.1.3), encoded by NC_010628_1_2510864_2509407.
- ATP + CoA + fa6 -> PPi + AMP + fa6coa in the cytosol. FACOAL160(ISO) (EC 6.2.1.3), encoded by NC_010628_1_2510864_2509407.
- ATP + CoA + fa12 -> PPi + AMP + fa12coa in the cytosol. FACOAL170(anteiso) (EC 6.2.1.3), encoded by NC_010628_1_2510864_2509407.
- ATP + CoA + fa11 -> PPi + AMP + fa11coa in the cytosol. FACOAL170(ISO) (EC 6.2.1.3), encoded by NC_010628_1_2510864_2509407.
- H2O + Dodecanoyl-ACP -> H+ + ACP + ddca in the cytosol. Dodecanoyl-[acyl-carrier-protein] hydrolase (EC 3.1.2.21), encoded by NC_010628_1_1769438_1766838 or NC_010628_1_612403_610106.
- ATP + CoA + ddca -> PPi + H+ + AMP + Lauroyl-CoA in the cytosol. acyl-coenzyme A ligase (EC 6.2.1.3), encoded by NC_010628_1_2510864_2509407.
- H2O + Decanoyl-ACP -> H+ + ACP + Decanoate in the cytosol. fatty-acyl-ACP hydrolase (EC 3.1.2.14), no gene assigned.
- ATP + CoA + Decanoate -> PPi + H+ + AMP + Decanoyl-CoA in the cytosol. fatty-acid--CoA ligase (decanoate), peroxisomal (EC 6.2.1.3), encoded by NC_010628_1_2510864_2509407.
- H2O + Myristoyl-ACP -> H+ + ACP + Myristic acid in the cytosol. fatty-acyl-ACP hydrolase (EC 3.1.2.14), no gene assigned.
- ATP + CoA + Myristic acid -> PPi + H+ + AMP + Myristoyl-CoA in the cytosol. acyl-coenzyme A ligase (EC 6.2.1.3), encoded by NC_010628_1_2510864_2509407.
- H2O + Octanoyl-ACP -> H+ + ACP + octanoate in the cytosol. fatty-acyl-ACP hydrolase (EC 3.1.2.14), no gene assigned.
- ATP + CoA + octanoate -> PPi + H+ + AMP + Octanoyl-CoA in the cytosol. octanoyl-CoA ligase (EC 6.2.1.3), encoded by NC_010628_1_2510864_2509407.
- ATP [cytosol] + CoA [cytosol] + H+ [extracellular space] + Decanoate [extracellular space] -> PPi [cytosol] + 2 H+ [cytosol] + AMP [cytosol] + Decanoyl-CoA [cytosol]. fatty-acid-CoA ligase (decanoate transport via vectoral Co-A coupling) (EC 6.2.1.3), encoded by NC_010628_1_2510864_2509407.
- ATP [cytosol] + CoA [cytosol] + H+ [extracellular space] + ddca [extracellular space] -> PPi [cytosol] + 2 H+ [cytosol] + AMP [cytosol] + Lauroyl-CoA [cytosol]. fatty-acid-CoA ligase (dodecanoate transport via vectoral Co-A coupling) (EC 6.2.1.3), encoded by NC_010628_1_2510864_2509407.
- ATP [cytosol] + CoA [cytosol] + H+ [extracellular space] + Myristic acid [extracellular space] -> PPi [cytosol] + 2 H+ [cytosol] + AMP [cytosol] + Myristoyl-CoA [cytosol]. fatty-acid-CoA ligase (tetradecanoate transport via vectoral Co-A coupling) (EC 6.2.1.3), encoded by NC_010628_1_2510864_2509407.
- ATP [cytosol] + CoA [cytosol] + H+ [extracellular space] + tetradecenoate [extracellular space] -> PPi [cytosol] + H+ [cytosol] + AMP [cytosol] + Tetradecenoyl-CoA [cytosol]. fatty-acid-CoA ligase (tetradecenoate transport via vectoral Co-A coupling) (EC 6.2.1.3), encoded by NC_010628_1_2510864_2509407.
- ATP [cytosol] + CoA [cytosol] + H+ [extracellular space] + Palmitate [extracellular space] -> PPi [cytosol] + 2 H+ [cytosol] + AMP [cytosol] + Palmitoyl-CoA [cytosol]. fatty-acid-CoA ligase (hexadecanoate transport via vectoral Co-A coupling) (EC 6.2.1.3), encoded by NC_010628_1_2510864_2509407.
- ATP [cytosol] + CoA [cytosol] + H+ [extracellular space] + hexadecenoate [extracellular space] -> PPi [cytosol] + H+ [cytosol] + AMP [cytosol] + Hexadecenoyl-CoA [cytosol]. fatty-acid-CoA ligase (hexadecenoate transport via vectoral Co-A coupling) (EC 6.2.1.3), encoded by NC_010628_1_2510864_2509407.
- ATP [cytosol] + CoA [cytosol] + H+ [extracellular space] + ocdca [extracellular space] -> PPi [cytosol] + 2 H+ [cytosol] + AMP [cytosol] + strcoa [cytosol]. fatty-acid-CoA ligase (octadecanoate transport via vectoral Co-A coupling) (EC 6.2.1.3), encoded by NC_010628_1_2510864_2509407.
- ATP [cytosol] + CoA [cytosol] + H+ [extracellular space] + octadecenoate [extracellular space] -> PPi [cytosol] + H+ [cytosol] + AMP [cytosol] + Octadecenoyl-CoA [cytosol]. fatty-acid-CoA ligase (octadecenoate transport via vectoral Co-A coupling) (EC 6.2.1.3), encoded by NC_010628_1_2510864_2509407.
- ATP [cytosol] + CoA [cytosol] + H+ [extracellular space] + Hexanoate [extracellular space] -> PPi [cytosol] + 2 H+ [cytosol] + AMP [cytosol] + Hexanoyl-CoA [cytosol]. fatty-acid-CoA ligase (hexanoate transport via vectoral Co-A coupling) (EC 6.2.1.3), encoded by NC_010628_1_2510864_2509407.
- ATP [cytosol] + CoA [cytosol] + H+ [extracellular space] + octanoate [extracellular space] -> PPi [cytosol] + 2 H+ [cytosol] + AMP [cytosol] + Octanoyl-CoA [cytosol]. fatty-acid-CoA ligase (octanoate transport via vectoral Co-A coupling) (EC 6.2.1.3), encoded by NC_010628_1_2510864_2509407.
- ATP + CoA + octadecynoate -> PPi + AMP + Octadecynoyl-CoA in the cytosol. fatty-acid--CoA ligase (octadecynoate) (EC 6.2.1.3), encoded by NC_010628_1_2510864_2509407.
- H2O + Octadecanoyl-ACP -> H+ + ACP + ocdca in the cytosol. fatty-acyl-ACP hydrolase (EC 3.1.2.14), no gene assigned.
- ATP + CoA + ocdca -> PPi + H+ + AMP + strcoa in the cytosol. acyl-coenzyme A ligase (EC 6.2.1.3), encoded by NC_010628_1_2510864_2509407.
- ATP + CoA + Fatty acid (Iso-C16:1) <-> PPi + H+ + AMP + Iso-C16:1 CoA in the cytosol. fatty-acid--CoA ligase (Iso-C16:1) (EC 6.2.1.3), encoded by NC_010628_1_2510864_2509407.
- ATP + CoA + Fatty acid (Anteiso-C17:1) <-> PPi + H+ + AMP + Anteiso-C17:1 CoA in the cytosol. fatty-acid--CoA ligase (anteiso-C17:1) (EC 6.2.1.3), encoded by NC_010628_1_2510864_2509407.
- ATP + CoA + Fatty acid (Iso-C17:1) <-> PPi + H+ + AMP + Iso-C17:1 CoA in the cytosol. fatty-acid--CoA ligase (Iso-C17:1) (EC 6.2.1.3), encoded by NC_010628_1_2510864_2509407.
- ATP + CoA + fa1 -> PPi + AMP + Iso-C14:0 CoA in the cytosol. fatty-acid--CoA ligase (Iso-C14:0) (EC 6.2.1.3), encoded by NC_010628_1_2510864_2509407.
- ATP + CoA + fa4 -> PPi + AMP + Anteiso-C15:0 CoA in the cytosol. fatty-acid--CoA ligase (anteiso-C15:0) (EC 6.2.1.3), encoded by NC_010628_1_2510864_2509407.
- ATP + CoA + fa3 -> PPi + AMP + Iso-C15:0 CoA in the cytosol. fatty-acid--CoA ligase (Iso-C15:0) (EC 6.2.1.3), encoded by NC_010628_1_2510864_2509407.
- ATP + CoA + fa6 -> PPi + AMP + Iso-C16:0 CoA in the cytosol. fatty-acid--CoA ligase (Iso-C16:0) (EC 6.2.1.3), encoded by NC_010628_1_2510864_2509407.
- ATP + CoA + fa11 -> PPi + AMP + Iso-C17:0 CoA in the cytosol. fatty-acid--CoA ligase (Iso-C17:0) (EC 6.2.1.3), encoded by NC_010628_1_2510864_2509407.
- ATP + CoA + Oleate -> PPi + H+ + AMP + cis-octadec-9-enoyl-coa in the cytosol. acyl coa transferase (c18:1(c9)) (EC 6.2.1.3), encoded by NC_010628_1_2510864_2509407.
- H2O + Stearoyl-[acyl-carrier protein] -> H+ + ACP + ocdca in the cytosol. RXN-9548 (EC 3.1.2.14), no gene assigned.